Path2Models BMID000000142346: Tetracycline biosynthesis
Organism: Alteromonas macleodii ATCC 27126
1 reaction and 4 genes.
The model assigns no subsystems; reactions are grouped by the KEGG pathway of their KEGG reaction, so a group may be only a fragment of its pathway. Arrows are two-way because the pipeline did not curate directions.

- H(+) + malonyl-CoA(5-) + ADP + phosphate <-> acetyl-CoA(4-) + ATP + bicarbonate in the intracellular. Acetyl-CoA:carbon-dioxide ligase (ADP-forming) (EC 6.4.1.2), encoded by MASE_04515 or MASE_11670 or MASE_18770 or MASE_18775.